Transport, Outer Membrane in an organism or community that the file does not name
Subsystem of lane122s000531_bin.1.o (franciscozorrilla/soil_auxo), a genome-scale metabolic model of an organism or community that the file does not name. It holds 40 reactions and 7 genes.
The model file names no subsystems; reactions are grouped by the subsystem or pathway that their identifiers have in BiGG, VMH, KEGG or MetaCyc, so a group may be only a fragment of its pathway.

reaction | equation | compartment | EC | gene rule | PMID
2 5 diketo D gluconate transport via diffusion  extracellular to periplasm | 2,5-diketo-D-gluconate [extracellular space] ⇌ 2,5-diketo-D-gluconate [periplasm] | several | - | - | -
Ketogluconate transport via diffusion  extracellular to periplasm | 2-Dehydro-D-gluconate [extracellular space] ⇌ 2-Dehydro-D-gluconate [periplasm] | several | - | - | -
3-methylbutanoic acid transport via diffusion (extracellular to periplasm) | 3-Methylbutanoic acid [extracellular space] ⇌ 3-Methylbutanoic acid [periplasm] | several | - | k141_179_flag_1_multi_180_9957_len_502919_329 | -
4-hydroxybenzaldehyde transport via diffusion (extracellular to periplasm) | 4-Hydroxybenzaldehyde [extracellular space] ⇌ 4-Hydroxybenzaldehyde [periplasm] | several | - | k141_179_flag_1_multi_180_9957_len_502919_329 | -
4-Hydroxybenzoate transport (extracellular) | 4-Hydroxybenzoate [extracellular space] ⇌ 4-Hydroxybenzoate [periplasm] | several | - | k141_179_flag_1_multi_180_9957_len_502919_329 | -
Adenosine transport via diffusion (extracellular to periplasm) | Adenosine [extracellular space] ⇌ Adenosine [periplasm] | several | - | - | -
Arsenate transporter (extracellular to periplasm) | Arsenate [extracellular space] ⇌ Arsenate [periplasm] | several | - | k141_179_flag_1_multi_180_9957_len_502919_329 | -
Benzoate transport via diffusion (extracellular to periplasm) | Benzoate [extracellular space] ⇌ Benzoate [periplasm] | several | - | k141_179_flag_1_multi_180_9957_len_502919_329 | -
Chloramphenicol transport via TolC system | Chloramphenicol [periplasm] + H+ [periplasm] → Chloramphenicol [extracellular space] + H+ [cytosol] | several | - | k141_151_flag_0_multi_166_9872_len_311393_141 and k141_179_flag_1_multi_180_9957_len_502919_425 and k141_179_flag_1_multi_180_9957_len_502919_426 | -
Co transport via diffusion (extracellular to periplasm) | Carbon monoxide [extracellular space] ⇌ Carbon monoxide [periplasm] | several | - | none (spontaneous) | -
Cromate transport via diffusion (extracellular to periplasm) | Chromate [extracellular space] ⇌ Chromate [periplasm] | several | - | k141_179_flag_1_multi_180_9957_len_502919_329 | -
D asparagine transport via diffusion  extracellular to periplasm | D Asparagine [extracellular space] ⇌ D Asparagine [periplasm] | several | - | - | -
Fatty acid (dodecanoate) transport via facilitated irreversible diffusion (extracellular to periplasm) | Dodecanoate (n-C12:0) [extracellular space] → Dodecanoate (n-C12:0) [periplasm] | several | - | k141_151_flag_0_multi_166_9872_len_311393_145 | -
Doxorubicin transport via TolC system | Doxorubicin [periplasm] + H+ [periplasm] → Doxorubicin [extracellular space] + H+ [cytosol] | several | - | k141_151_flag_0_multi_166_9872_len_311393_141 and k141_179_flag_1_multi_180_9957_len_502919_425 and k141_179_flag_1_multi_180_9957_len_502919_426 | -
Ferric-dicitrate transport via ton system (extracellular) | Fe(III)dicitrate [extracellular space] + H+ [periplasm] → Fe(III)dicitrate [periplasm] + H+ [cytosol] | several | - | k141_151_flag_0_multi_166_9872_len_311393_138 and k141_151_flag_0_multi_166_9872_len_311393_139 | -
Fe-enterobactin transport via ton system (extracellular) | Fe-enterobactin [extracellular space] + H+ [periplasm] → Fe-enterobactin [periplasm] + H+ [cytosol] | several | - | k141_151_flag_0_multi_166_9872_len_311393_138 and k141_151_flag_0_multi_166_9872_len_311393_139 | -
Fusidic acid transport via TolC system | Fusidic acid [periplasm] + H+ [periplasm] → Fusidic acid [extracellular space] + H+ [cytosol] | several | - | k141_151_flag_0_multi_166_9872_len_311393_141 and k141_179_flag_1_multi_180_9957_len_502919_425 and k141_179_flag_1_multi_180_9957_len_502919_426 | -
L GlyPhe transport via diffusion  extracellular to periplasm | Glycylphenylalanine [extracellular space] ⇌ Glycylphenylalanine [periplasm] | several | - | - | -
Guanine transport via diffusion (extracellular to periplasm) | Guanine [extracellular space] ⇌ Guanine [periplasm] | several | - | k141_179_flag_1_multi_180_9957_len_502919_329 | -
Hexadecanoate transport via facilitated irreversible diffusion (extracellular to periplasm) | Hexadecanoate (n-C16:0) [extracellular space] → Hexadecanoate (n-C16:0) [periplasm] | several | - | k141_151_flag_0_multi_166_9872_len_311393_145 | -
Hexadecenoate transport via facilitated irreversible diffusion (extracellular to periplasm) | Hexadecenoate (n-C16:1) [extracellular space] → Hexadecenoate (n-C16:1) [periplasm] | several | - | k141_151_flag_0_multi_166_9872_len_311393_145 | -
Isobutyrate transport via diffusion (extracellular to periplasm) | Isobutyrate [extracellular space] ⇌ Isobutyrate [periplasm] | several | - | k141_179_flag_1_multi_180_9957_len_502919_329 | -
L-cysteate transport via ABC system  (extracellular to periplasm) | L-Cysteate [extracellular space] ⇌ L-Cysteate [periplasm] | several | - | k141_179_flag_1_multi_180_9957_len_502919_329 | -
Maltohexaose transport via diffusion (extracellular to periplasm) irreversible | Maltohexaose [extracellular space] → Maltohexaose [periplasm] | several | - | - | -
MaltoseMaltotriose transport via diffusion (extracellular to periplasm) irreversible | Maltose [extracellular space] → Maltose [periplasm] | several | - | - | -
Octadecanoate transport via facilitated irreversible diffusion (extracellular to periplasm) | Octadecanoate (n-C18:0) [extracellular space] → Octadecanoate (n-C18:0) [periplasm] | several | - | k141_151_flag_0_multi_166_9872_len_311393_145 | -
Octadecenoate (n-C18:1) transport via facilitated irreversible diffusion (extracellular to periplasm) | Octadecenoate (n-C18:1) [extracellular space] → Octadecenoate (n-C18:1) [periplasm] | several | - | k141_151_flag_0_multi_166_9872_len_311393_145 | -
Oxalate:Formate antiporter (extracellular to periplasm) | Oxalate [extracellular space] ⇌ Oxalate [periplasm] | several | - | k141_179_flag_1_multi_180_9957_len_502919_329 | -
Protoheme transport irreversible out via diffusion (periplasm to extracellular) | Protoheme [periplasm] → Protoheme [extracellular space] | several | - | - | -
Propanol transport via diffusion (extracellular to periplasm) | 1-Propanol [extracellular space] ⇌ 1-Propanol [periplasm] | several | - | k141_179_flag_1_multi_180_9957_len_502919_329 | -
Pentanoate transport via diffusion (extracellular to periplasm) | Pentanoate [extracellular space] ⇌ Pentanoate [periplasm] | several | - | k141_179_flag_1_multi_180_9957_len_502919_329 | -
R 3 Hydroxy acid transport diffusion C50  extracellular to periplasm | 3 Hydroxypentanoic acid [periplasm] ⇌ 3 Hydroxypentanoic acid [extracellular space] | several | - | - | -
Salmochelin S4 Fe III transport via ton system extracellular | H+ [periplasm] + Salmochelin-S4-Fe-III [extracellular space] → H+ [cytosol] + Salmochelin-S4-Fe-III [periplasm] | several | - | k141_151_flag_0_multi_166_9872_len_311393_138 and k141_151_flag_0_multi_166_9872_len_311393_139 | -
Toluene  outer membrane porin transport | Toluene [extracellular space] ⇌ Toluene [periplasm] | several | - | k141_179_flag_1_multi_180_9957_len_502919_329 | -
Tetradecanoate transport via facilitated irreversible diffusion (extracellular to periplasm) | Tetradecanoate (n-C14:0) [extracellular space] → Tetradecanoate (n-C14:0) [periplasm] | several | - | k141_151_flag_0_multi_166_9872_len_311393_145 | -
Tetradecenoate transport via facilitated irreversible diffusion (extracellular to periplasm) | Tetradecenoate (n-C14:1) [extracellular space] → Tetradecenoate (n-C14:1) [periplasm] | several | - | k141_151_flag_0_multi_166_9872_len_311393_145 | -
Tetracycline transport via TolC system | H+ [periplasm] + Tetracycline [periplasm] → H+ [cytosol] + Tetracycline [extracellular space] | several | - | k141_151_flag_0_multi_166_9872_len_311393_141 and k141_179_flag_1_multi_180_9957_len_502919_425 and k141_179_flag_1_multi_180_9957_len_502919_426 | -
Uridine transport via diffusion (extracellular to periplasm) | Uridine [extracellular space] ⇌ Uridine [periplasm] | several | - | - | -
Novobiocin transport via diffusion (extracellular to periplasm) | Novobiocin [extracellular space] ⇌ Novobiocin [periplasm] | several | - | none (spontaneous) | -
Novobiocin transport via TolC system | H+ [periplasm] + Novobiocin [periplasm] → H+ [cytosol] + Novobiocin [extracellular space] | several | - | k141_151_flag_0_multi_166_9872_len_311393_141 and k141_179_flag_1_multi_180_9957_len_502919_425 and k141_179_flag_1_multi_180_9957_len_502919_426 | -

Genes: k141_179_flag_1_multi_180_9957_len_502919_329, k141_151_flag_0_multi_166_9872_len_311393_141, k141_179_flag_1_multi_180_9957_len_502919_425, k141_179_flag_1_multi_180_9957_len_502919_426, k141_151_flag_0_multi_166_9872_len_311393_145, k141_151_flag_0_multi_166_9872_len_311393_138, k141_151_flag_0_multi_166_9872_len_311393_139